One subsystem of AGORA2 Lactobacillus rhamnosus ATCC 8530, a genome-scale metabolic model of Lactobacillus rhamnosus ATCC 8530, version 2.01: 12 reactions and 10 genes.
Reactions are grouped by the subsystem they have in other AGORA2 strains.

1. acetolactate synthase, EC 2.2.1.6
   H+ + 2 Pyruvate → (S)-2-Acetolactate + CO2  (cytoplasm)
   Genes: WP_005693015.1

2. pyruvatethiamin diphosphate acetaldehydetransferase, EC 2.2.1.6
   H+ + Pyruvate + Thiamine diphosphate → CO2 + Hydroxy ethyl Thiamin diphosphate  (cytoplasm)
   Genes: LRHK_RS08500 or (LRHK_RS05920 and LRHK_RS05925) or WP_005693015.1

3. 3 hydroxyisobutyrate dehydrogenase, EC 1.1.1.31
   3-hydroxy-2-methylpropanoate + NAD+ → 2-methyl-3-oxopropanoate + H+ + NADH  (cytoplasm)
   Genes: EL173_RS14770 or LRHK_RS13480 or LRHK_RS13480 or EL173_RS14770

4. methylmalonate-semialdehyde dehydrogenase, EC 1.2.1.27
   2-methyl-3-oxopropanoate + CoA + NAD+ → CO2 + NADH + Propanoyl-CoA  (cytoplasm)
   Genes: LRHK_RS01210

5. Isoleucine Transaminase, EC 2.6.1.42
   2-Oxoglutarate + L-isoleucine ⇌ 3-methyl-2-oxopentanoate + L-glutamate  (cytoplasm)
   Genes: 1088720.3.1946_18.peg

6. 2-oxoisovalerate dehydrogenase (acylating; 3-methyl-2-oxopentanoate), EC 1.2.1.25
   3-methyl-2-oxopentanoate + CoA + NAD+ → 2-methylbutanoyl-CoA(4-) + CO2 + NADH  (cytoplasm)

7. Leucine Transaminase, EC 2.6.1.42, 2.6.1.6, 2.6.1.67
   2-Oxoglutarate + L-leucine ⇌ 4-methyl-2-oxopentanoate + L-glutamate  (cytoplasm)
   Genes: 1088720.3.1946_18.peg

8. 2-oxoisovalerate dehydrogenase (acylating; 4-methyl-2-oxopentaoate), EC 1.2.1.25
   4-methyl-2-oxopentanoate + CoA + NAD+ ⇌ CO2 + Isovaleryl-CoA + NADH  (cytoplasm)

9. Valine Transaminase, EC 2.6.1.42, 2.6.1.6
   2-Oxoglutarate + L-valine ⇌ 3-methyl-2-oxobutanoate + L-glutamate  (cytoplasm)
   Genes: 1088720.3.1946_18.peg

10. Lipoamide synthase, EC 1.2.4.1
   S-Acetyldihydrolipoamide + Thiamine diphosphate → Hydroxy ethyl Thiamin diphosphate + lipoamide  (cytoplasm)
   Genes: LRHK_RS05920 and LRHK_RS05925

11. 2-Methylacetyl-CoA thiolase, EC 2.3.1.16
   2-methylacetoacetyl-CoA(4-) + CoA → Acetyl-CoA + Propanoyl-CoA  (cytoplasm)
   Genes: EL173_RS09370 or LRHK_RS08220

12. methylmalonate-semialdehyde dehydrogenase (malonic semialdehyde), EC 1.2.1.27
   CoA + 3-oxopropanoate + NAD+ → Acetyl-CoA + CO2 + NADH  (cytoplasm)
   Genes: LRHK_RS01210

Genes: WP_005693015.1, LRHK_RS08500, LRHK_RS05920, LRHK_RS05925, EL173_RS14770, LRHK_RS13480, 1088720.3.1946_18.peg, EL173_RS09370, LRHK_RS08220, LRHK_RS01210

Subsystem: Valine, leucine, and isoleucine metabolism